superpathway of phospholipid biosynthesis I (bacteria) in Leptospira interrogans serovar Copenhageni
Subsystem of 44275.5 (emmamglass/PATHGENN), a genome-scale metabolic model of Leptospira interrogans serovar Copenhageni. It holds 3 reactions.
The model file names no subsystems; reactions are grouped by the subsystem or pathway that their identifiers have in BiGG, VMH, KEGG or MetaCyc, so a group may be only a fragment of its pathway.

1. Acyl-Coa:Sn-Glycerol-3-Phosphate 1-O-Acyltransferase, EC 2.3.1.15
   Glycerol-3-phosphate + strcoa => CoA + 1-octadecanoyl-sn-glycerol 3-phosphate  (cytosol)

2. 1-Acylglycerolphosphate Acyltransferase, EC 2.3.1.51
   strcoa + 1-octadecanoyl-sn-glycerol 3-phosphate => CoA + (2R)-2,3-bis(octadecanoyloxy)propyl phosphate  (cytosol)

3. Cytidine Diphosphoglyceride Pyrophosphorylase, EC 2.7.7.41
   (2R)-2,3-bis(octadecanoyloxy)propyl phosphate + CTP => CDP-1,2-dioctadecanoylglycerol + PPi  (cytosol)